# Nucleotide metabolism - Methylobacter arcticus
KEGG pathway maac01232
Organism: Methylobacter arcticus (Prokaryotes > Bacteria > other Gammaproteobacteria > Methylobacter)
Genes are placed on KEGG's reference pathway by orthology. The organism may not use every step.
Only part of this genome's gene assignments is listed here.
Class: Pathway map

## Deoxyribonucleotide biosynthesis, ADP/GDP/CDP/UDP => dATP/dGTP/dCTP/dUTP (module M00053, partly present)
1) ADP => dADP. Reaction R02017.
2) dADP <=> dATP. ATP + dADP <=> ADP + dATP (R01137, EC 2.7.4.6). Catalysed by nucleoside-diphosphate kinase: ndk (ABXJ76_04405).
3) New starting compound: GDP => dGDP. Reaction R02019.
4) dGDP <=> dGTP. ATP + dGDP <=> ADP + dGTP (R01857, EC 2.7.4.6). Catalysed by nucleoside-diphosphate kinase: ndk.
5) New starting compound: CDP => dCDP. Reaction R02024.
6) dCDP <=> dCTP. ATP + dCDP <=> ADP + dCTP (R02326, EC 2.7.4.6). Catalysed by nucleoside-diphosphate kinase: ndk.
7) New starting compound: UDP <=> dUDP. Reaction R02018.
8) dUDP <=> dUTP. ATP + dUDP <=> ADP + dUTP (R02331, EC 2.7.4.6). Catalysed by nucleoside-diphosphate kinase: ndk.

## Guanine ribonucleotide biosynthesis, IMP => GDP,GTP (module M00050, partly present)
1) IMP => Xanthosine 5'-phosphate. Reaction R01130.
2) Xanthosine 5'-phosphate => GMP. ATP + Xanthosine 5'-phosphate + Ammonia <=> AMP + Diphosphate + GMP (R01230, EC 6.3.5.2). Catalysed by GMP synthase (glutamine-hydrolysing): guaA (ABXJ76_00410). Alternatively: ATP + Xanthosine 5'-phosphate + L-Glutamine + H2O <=> AMP + Diphosphate + GMP + L-Glutamate (R01231, EC 6.3.5.2). Catalysed by GMP synthase (glutamine-hydrolysing): guaA.
3) GMP <=> GDP. Reaction R00332.
4) GDP <=> GTP. ATP + GDP <=> ADP + GTP (R00330, EC 2.7.4.6). Catalysed by nucleoside-diphosphate kinase: ndk.

## Further reactions
  dTMP => dTDP. ATP + dTMP <=> ADP + dTDP (R02094, EC 2.7.4.9). Catalysed by dTMP kinase: tmk (ABXJ76_05060).
  dTDP <=> dTTP. ATP + dTDP <=> ADP + dTTP (R02093, EC 2.7.4.6). Catalysed by nucleoside-diphosphate kinase: ndk.
  ADP <=> ATP. ATP + NDP <=> ADP + Nucleoside triphosphate (R00331, EC 2.7.4.6). Catalysed by nucleoside-diphosphate kinase: ndk.
  UDP <=> UTP. ATP + UDP <=> ADP + UTP (R00156, EC 2.7.4.6). Catalysed by nucleoside-diphosphate kinase: ndk.
  CTP <=> CDP. ATP + CDP <=> ADP + CTP (R00570, EC 2.7.4.6). Catalysed by nucleoside-diphosphate kinase: ndk.
  dUMP => dUDP. ATP + dUMP <=> ADP + dUDP (R02098, EC 2.7.4.9). Catalysed by dTMP kinase: tmk.
  dTTP => dTMP. dTTP + H2O <=> dTMP + Diphosphate (R11323, EC 3.6.1.9). Catalysed by nucleoside triphosphate diphosphatase: mazG (ABXJ76_02445).
  ATP => AMP. ATP + H2O <=> AMP + Diphosphate (R00087, EC 3.6.1.9). Catalysed by nucleoside triphosphate diphosphatase: mazG.
  GTP => GMP. GTP + H2O <=> GMP + Diphosphate (R00426, EC 3.6.1.9). Catalysed by nucleoside triphosphate diphosphatase: mazG.
  UTP => UMP. UTP + H2O <=> UMP + Diphosphate (R00662, EC 3.6.1.9). Catalysed by nucleoside triphosphate diphosphatase: mazG.
  CTP => CMP. CTP + H2O <=> CMP + Diphosphate (R00515, EC 3.6.1.9). Catalysed by nucleoside triphosphate diphosphatase: mazG.
  dIDP <=> dITP. ATP + dIDP <=> ADP + dITP (R03530, EC 2.7.4.6). Catalysed by nucleoside-diphosphate kinase: ndk.
  IDP <=> ITP. ATP + IDP <=> ADP + ITP (R00722, EC 2.7.4.6). Catalysed by nucleoside-diphosphate kinase: ndk.

## Modules complete in this genome
  Adenine ribonucleotide biosynthesis, IMP => ADP,ATP (M00049)
